Inorganic Ion Transport and Metabolism in an organism or community that the file does not name
Subsystem of SRR9205777.asm1 (Gibbons-Lab/2021_microbiome_course_data), a genome-scale metabolic model of an organism or community that the file does not name. It holds 53 reactions and 49 genes.
The model file names no subsystems; reactions are grouped by the subsystem or pathway that their identifiers have in BiGG, VMH, KEGG or MetaCyc, so a group may be only a fragment of its pathway.

reaction | equation | compartment | EC | gene rule | PMID
Calcium / sodium antiporter (1:1) | Calcium [cytosol] + Sodium [periplasm] <=> Calcium [periplasm] + Sodium [cytosol] | several | - | k141_13_4 | -
Copper (Cu+2) ABC transporter (periplasm) | ATP [cytosol] + Copper [cytosol] + H2O [cytosol] => ADP [cytosol] + Copper [periplasm] + H+ [cytosol] + Phosphate [cytosol] | several | 3.6.3.4 | k141_48_53 or k141_66_57 | -
Cyanide sulfurtransferase (periplasmic) | Hydrogen cyanide + Thiosulfate => H+ + Sulfite + Thiocyanate | periplasm | 2.8.1.1 | k141_85_2 | -
23dhbsz3  Fe III import | 2-3-dihydroxybenzoylserine trimer-Fe-III [extracellular space] + H+ [periplasm] => 2-3-dihydroxybenzoylserine trimer-Fe-III [periplasm] + H+ [cytosol] | several | - | k141_29_81 | -
23dhbsz3 Fe III transport via ABC system periplasm | ATP [cytosol] + 2-3-dihydroxybenzoylserine trimer-Fe-III [periplasm] + H2O [cytosol] => ADP [cytosol] + 2-3-dihydroxybenzoylserine trimer-Fe-III [cytosol] + H+ [cytosol] + Phosphate [cytosol] | several | - | k141_34_97 and k141_34_98 | -
Fe3dhbzs3 Fe III reduction and offloading | FADH2 + 2 2-3-dihydroxybenzoylserine trimer-Fe-III => 2 2-3-dihydroxybenzoylserine trimer + FAD + 2 Fe2+ + 4 H+ | cytosol | - | - | -
23DHBS polymer hydrolase | 2-3-dihydroxybenzoylserine trimer + H2O => 2-3-dihydroxybenzoylserine dimer + 2,3-dihydroxybenzoylserine + H+ | cytosol | - | - | -
23DHBS polymer hydrolase | 2-3-dihydroxybenzoylserine dimer + H2O => 2 2,3-dihydroxybenzoylserine + H+ | cytosol | - | - | -
Iron (II) transport via ABC system (periplasm) | ATP [cytosol] + Fe2+ [periplasm] + H2O [cytosol] => ADP [cytosol] + Fe2+ [cytosol] + H+ [cytosol] + Phosphate [cytosol] | several | - | k141_26_35 or (k141_20_11 and k141_40_10) | -
Iron (II) transport in via proton symport (periplasm) | Fe2+ [periplasm] + H+ [periplasm] => Fe2+ [cytosol] + H+ [cytosol] | several | - | k141_63_32 | -
Iron transport from ferric-dicitrate via ABC system (periplasm) | ATP [cytosol] + Fe(III)dicitrate [periplasm] + H2O [cytosol] => ADP [cytosol] + 2 Citrate [cytosol] + Iron (Fe3+) [cytosol] + H+ [cytosol] + Phosphate [cytosol] | several | - | k141_34_97 or (k141_20_11 and k141_34_98) or (k141_25_187 and k141_34_98) | -
Fe-enterobactin transport via ABC system (periplasm) | ATP [cytosol] + Fe-enterobactin [periplasm] + H2O [cytosol] => ADP [cytosol] + Fe-enterobactin [cytosol] + H+ [cytosol] + Phosphate [cytosol] | several | 3.6.3.34 | (k141_20_11 and k141_34_98) or (k141_34_97 and k141_34_98) | -
Fe-enterobactin reduction (Fe(III)-unloading) | FADH2 + 2 Fe-enterobactin => 2 Enterochelin + FAD + 2 Fe2+ + 2 H+ | cytosol | - | - | -
Enterochelin transport (secretion periplasm) | Enterochelin [periplasm] + H+ [periplasm] => Enterochelin [extracellular space] + H+ [cytosol] | several | - | - | -
Ferroxidase | 4 Fe2+ + 4 H+ + O2 => 4 Iron (Fe3+) + 2 H2O | periplasm | 1.16.3.1 | - | -
Iron (III) transport via ABC system (periplasm to cytoplasm) | ATP [cytosol] + Iron (Fe3+) [periplasm] + H2O [cytosol] => ADP [cytosol] + Iron (Fe3+) [cytosol] + H+ [cytosol] + Phosphate [cytosol] | several | 3.6.3.30 | k141_16_133 or k141_25_187 or (k141_25_187 and k141_48_2) | -
Mercury (Hg+2) ABC transporter (periplasm) | ATP [cytosol] + H2O [cytosol] + Mercury charged 2 [cytosol] => ADP [cytosol] + H+ [cytosol] + Mercury charged 2 [periplasm] + Phosphate [cytosol] | several | - | k141_66_57 | -
Magnesium (+2) transport in via diffusion | Magnesium [periplasm] => Magnesium [cytosol] | several | - | k141_65_5 or k141_86_130 | -
Magnesium (Mg+2) ABC transporter (ubtake, periplasm) | ATP [cytosol] + H2O [cytosol] + Magnesium [periplasm] => ADP [cytosol] + H+ [cytosol] + Magnesium [cytosol] + Phosphate [cytosol] | several | 3.6.3.2 | k141_66_43 or k141_86_130 | -
Manganese Mn2 transport via ABC system periplasm | ATP [cytosol] + H2O [cytosol] + Manganese [periplasm] => ADP [cytosol] + H+ [cytosol] + Manganese [cytosol] + Phosphate [cytosol] | several | 3.6.3.35 | k141_11_56 or k141_20_11 or k141_27_54 or k141_59_49 or (k141_20_11 and k141_40_10) | -
Sodium transport out via proton antiport (cytoplasm to periplasm) | H+ [periplasm] + Sodium [cytosol] => H+ [cytosol] + Sodium [periplasm] | several | - | k141_14_53 or k141_31_61 or k141_65_98 | -
Ammonia reversible transport (periplasm) | Ammonium [periplasm] <=> Ammonium [cytosol] | several | - | none (spontaneous) | -
O2 transport via diffusion (periplasm) | O2 [periplasm] <=> O2 [cytosol] | several | - | none (spontaneous) | -
Phosphate reversible transport via symport (periplasm) | H+ [periplasm] + Phosphate [periplasm] => H+ [cytosol] + Phosphate [cytosol] | several | - | k141_8_29 | -
Phosphate export via facillated diffusion (periplasm) | Phosphate [cytosol] => Phosphate [periplasm] | several | - | k141_66_47 | -
Phosphate transport via ABC system (uptake, periplasm) | ATP [cytosol] + H2O [cytosol] + Phosphate [periplasm] => ADP [cytosol] + H+ [cytosol] + 2 Phosphate [cytosol] | several | 3.6.3.27 | k141_42_4 and k141_42_5 and k141_42_6 | -
Salmochelin S4 Fe III transport via ABC system periplasm | ATP [cytosol] + H2O [cytosol] + Salmochelin-S4-Fe-III [periplasm] => ADP [cytosol] + H+ [cytosol] + Phosphate [cytosol] + Salmochelin-S4-Fe-III [cytosol] | several | - | (k141_20_11 and k141_34_98) or (k141_34_97 and k141_34_98) | -
Salmochelin S4 Fe III reduction Fe III unloading | FADH2 + 2 Salmochelin-S4-Fe-III => FAD + 2 Fe2+ + 4 H+ + 2 Salmochelin-S4 | cytosol | - | - | -
Salmochelin S4 transport secretion periplasm | H+ [periplasm] + Salmochelin-S4 [periplasm] => H+ [cytosol] + Salmochelin-S4 [extracellular space] | several | - | - | -
Selenite transport via diffusion, cytosol | Selenite [extracellular space] <=> Selenite [cytosol] | several | - | - | -
Selenatenate transport via ABC system (periplasm) | ATP [cytosol] + H2O [cytosol] + Selenate [periplasm] => ADP [cytosol] + H+ [cytosol] + Phosphate [cytosol] + Selenate [cytosol] | several | - | k141_25_137 or k141_25_187 or k141_40_26 or k141_70_5 | -
SELt | Selenate [extracellular space] <=> Selenate [cytosol] | several | - | - | -
Selenate transport via proton symport (periplasm) | 2 H+ [periplasm] + Selenate [periplasm] => 2 H+ [cytosol] + Selenate [cytosol] | several | - | k141_25_137 | -
Selenite ABC transporter (periplasm) | ATP [cytosol] + H2O [cytosol] + Selenite [periplasm] => ADP [cytosol] + H+ [cytosol] + Phosphate [cytosol] + Selenite [cytosol] | several | - | k141_25_137 | -
Selenite transport via proton symport (periplasm) | H+ [periplasm] + Selenite [periplasm] => H+ [cytosol] + Selenite [cytosol] | several | - | k141_25_137 | -
Sulfate transport in via proton symport (periplasm to cytoplasm) | H+ [periplasm] + Sulfate [periplasm] => H+ [cytosol] + Sulfate [cytosol] | several | - | k141_78_32 | -
Sulfate transport via ABC system (periplasm) | ATP [cytosol] + H2O [cytosol] + Sulfate [periplasm] => ADP [cytosol] + H+ [cytosol] + Phosphate [cytosol] + Sulfate [cytosol] | several | 3.6.3.25 | k141_25_137 or k141_26_71 or k141_70_5 or k141_7_8 or (k141_26_71 and k141_42_5) | -
Thiosulfate transport via ABC system (periplasm) | ATP [cytosol] + H2O [cytosol] + Thiosulfate [periplasm] => ADP [cytosol] + H+ [cytosol] + Phosphate [cytosol] + Thiosulfate [cytosol] | several | 3.6.3.25 | k141_25_137 or k141_70_5 or k141_7_8 | -
Cadmium (Cd+2) ABC transporter (periplasm) | ATP [cytosol] + Cadmium [cytosol] + H2O [cytosol] => ADP [cytosol] + Cadmium [periplasm] + H+ [cytosol] + Phosphate [cytosol] | several | 3.6.3.3, 3.6.3.46 | k141_66_57 | -
Cadmium (+2) transport in via permease (no H+) | Cadmium [periplasm] => Cadmium [cytosol] | several | - | - | -
Chloride transport out via proton antiport (2:1) (periplasm) | 2 Chloride [cytosol] + H+ [periplasm] => 2 Chloride [periplasm] + H+ [cytosol] | several | - | k141_86_63 or k141_8_20 | -
Chloride ion transport in via diffusion (periplasm) | Chloride [periplasm] => Chloride [cytosol] | several | - | - | -
Cobalt (Co+2) ABC transporter (periplasm) | ATP [cytosol] + Co2+ [cytosol] + H2O [cytosol] => ADP [cytosol] + Co2+ [periplasm] + H+ [cytosol] + Phosphate [cytosol] | several | - | k141_25_187 or k141_66_57 | -
Cobalt transport in via permease (no H+) | Co2+ [periplasm] => Co2+ [cytosol] | several | - | k141_65_5 | -
Cobalt II transport via ABC system periplasm I | ATP [cytosol] + Co2+ [periplasm] + H2O [cytosol] => ADP [cytosol] + Co2+ [cytosol] + H+ [cytosol] + Phosphate [cytosol] | several | - | k141_25_187 or k141_27_59 | -
Potassium ABC transporter (periplasm) | ATP [cytosol] + H2O [cytosol] + Potassium [periplasm] => ADP [cytosol] + H+ [cytosol] + Potassium [cytosol] + Phosphate [cytosol] | several | 3.6.3.10, 3.6.3.12 | (k141_75_3 and k141_75_4) or (k141_75_3 and k141_75_4 and k141_75_5) or (k141_75_3 and k141_75_4 and k141_75_5 and k141_75_7) | -
Potassium transport out via proton antiport (periplasm) | H+ [periplasm] + Potassium [cytosol] => H+ [cytosol] + Potassium [periplasm] | several | - | k141_14_53 or k141_38_267 or k141_71_70 | -
Potassium transport in via proton symport (periplasm) | H+ [periplasm] + Potassium [periplasm] => H+ [cytosol] + Potassium [cytosol] | several | - | k141_32_40 or k141_38_258 or k141_8_11 or (k141_38_257 and k141_38_258) | -
Nickle (Ni+2) ABC transporter (periplasm) | ATP [cytosol] + H2O [cytosol] + Nickel [cytosol] => ADP [cytosol] + H+ [cytosol] + Nickel [periplasm] + Phosphate [cytosol] | several | 3.6.3.24 | k141_38_82 or k141_66_57 | -
Nickel (+2) transport in via permease (no H+) | Nickel [periplasm] => Nickel [cytosol] | several | - | k141_65_5 | -
Nickel transport via ABC system (uptake, periplasm) | ATP [cytosol] + H2O [cytosol] + Nickel [periplasm] => ADP [cytosol] + H+ [cytosol] + Nickel [cytosol] + Phosphate [cytosol] | several | 3.6.3.24 | k141_17_11 or k141_25_187 or k141_38_82 | -
Zinc (Zn+2) ABC transporter, efflux (periplasm) | ATP [cytosol] + H2O [cytosol] + Zinc [cytosol] => ADP [cytosol] + H+ [cytosol] + Phosphate [cytosol] + Zinc [periplasm] | several | 3.6.3.5 | k141_66_57 | -
Zinc (Zn+2) transport via ABC system (periplasm) | ATP [cytosol] + H2O [cytosol] + Zinc [periplasm] => ADP [cytosol] + H+ [cytosol] + Phosphate [cytosol] + Zinc [cytosol] | several | 3.6.3.5 | k141_11_56 or k141_59_49 or (k141_11_56 and k141_40_10) | -

Genes: k141_13_4, k141_66_57, k141_86_63, k141_8_20, k141_25_187, k141_65_5, k141_48_53, k141_85_2, k141_27_59, k141_34_97, k141_34_98, k141_29_81, k141_26_35, k141_20_11, k141_40_10, k141_63_32, k141_16_133, k141_48_2, k141_75_3, k141_75_4, k141_75_5, k141_75_7, k141_32_40, k141_38_258, k141_8_11, k141_38_257, k141_14_53, k141_38_267, k141_71_70, k141_86_130, k141_66_43, k141_11_56, k141_27_54, k141_59_49, k141_31_61, k141_65_98, k141_38_82, k141_17_11, k141_8_29, k141_66_47, k141_42_4, k141_42_5, k141_42_6, k141_25_137, k141_40_26, k141_70_5, k141_78_32, k141_26_71, k141_7_8